One subsystem of KBase model GCF_000011365.1, a genome-scale metabolic model of Bradyrhizobium diazoefficiens USDA 110: 6 reactions and 12 genes.
The model file names no subsystems; reactions are grouped by the subsystem or pathway that their identifiers have in BiGG, VMH, KEGG or MetaCyc, so a group may be only a fragment of its pathway.

1. Biotin synthase, EC 2.8.1.6
   S-Adenosyl-L-methionine + S + Dethiobiotin => L-Methionine + H+ + BIOT + 5'-Deoxyadenosine  (cytosol)
   Genes: blr2095

2. Biotin sulfoxide reductase
   NADH + H+ + d-biotin d-sulfoxide <=> H2O + NAD + BIOT  (cytosol)
   Genes: bll6273

3. 2C-methyl-D-erythritol 2,4 cyclodiphosphate dehydratase
   NADH + H+ + 2-C-methyl-D-erythritol2-4-cyclodiphosphate => H2O + NAD + 1-Hydroxy-2-methyl-2-butenyl 4-diphosphate  (cytosol)
   Genes: blr0936

4. S-adenosylmethione:2-demethylmenaquinone methyltransferase
   S-Adenosyl-L-methionine + 2-Demethylmenaquinone 8 => S-Adenosyl-homocysteine + H+ + Menaquinone 8  (cytosol)
   Genes: blr0060 and bll1946

5. Cobalt-precorrin-2 C(20)-methyltransferase, EC 2.1.1.151
   S-Adenosyl-L-methionine + 2 H+ + Cobalt-precorrin 2 <=> S-Adenosyl-homocysteine + Cobalt-precorrin 3  (cytosol)
   Genes: blr3266

6. thiazole phosphate synthesis
   ATP + L-Tyrosine + L-Cysteine + 1-deoxy-D-xylulose5-phosphate => H2O + CO2 + PPi + AMP + L-Alanine + 2 H+ + 4-Methyl-5--2-phosphoethyl-thiazole + 4-Hydroxy-benzylalcohol  (cytosol)
   Genes: blr4338 and blr1280 and blr6657 and blr4730 and bsr6656 and blr3095

Subsystem: Cofactor and Prosthetic Group Biosynthesis